HCN detoxification in an organism or community that the file does not name
Subsystem of Model Exported from COBRA Toolbox (emilpaulitz/PCM), a genome-scale metabolic model of an organism or community that the file does not name. It holds 4 reactions.

reaction | equation | compartment | EC | gene rule | PMID
L-asparagine hydro-lyase (3-cyanoalanine-forming) | H2O, water + 3-Cyano-L-alanine + 0.447846 prot_standard -> L-Asparagine | chloroplast | 3.5.5.4, 4.2.1.65 | - | -
L-cysteine hydrogen-sulfide-lyase (adding HCN) | Cysteine + Hydrogen cyanide + 0.447846 prot_standard -> H+, proton + 3-Cyano-L-alanine + Hydrosulfide | chloroplast | 4.4.1.9 | - | -
L-cysteine hydrogen-sulfide-lyase (adding HCN) (reversible) | H+, proton + 3-Cyano-L-alanine + Hydrosulfide + 0.447846 prot_standard -> Cysteine + Hydrogen cyanide | chloroplast | 4.4.1.9 | - | -
Boundary reactions, chloroplast, leaves the system: Hydrogen cyanide.